# Cardiolipin Biosynthesis CL(11:0/a-15:0/20:0/i-24:0) (SMP0186199)

Organism: Homo sapiens
Category: Metabolite Pathway / Metabolic

## Summary
Cardiolipin (CL) is an important component of the inner mitochondrial membrane where it constitutes about 20% of the total lipid composition. It is essential for the optimal function of numerous enzymes that are involved in mitochondrial energy metabolism (Wikipedia). Cardiolipin biosynthesis occurs mainly in the mitochondria, but there also exists an alternative synthesis route for CDP-diacylglycerol that takes place in the endoplasmic reticulum. This second route may supplement this pathway. All membrane-localized enzymes are coloured dark green in the image. First, dihydroxyacetone phosphate (or glycerone phosphate) from glycolysis is used by the cytosolic enzyme glycerol-3-phosphate dehydrogenase [NAD(+)] to synthesize sn-glycerol 3-phosphate. Second, the mitochondrial outer membrane enzyme glycerol-3-phosphate acyltransferase esterifies an acyl-group to the sn-1 position of sn-glycerol 3-phosphate to form 1-acyl-sn-glycerol 3-phosphate (lysophosphatidic acid or LPA). Third, the enzyme 1-acyl-sn-glycerol-3-phosphate acyltransferase converts LPA into phosphatidic acid (PA or 1,2-diacyl-sn-glycerol 3-phosphate) by esterifying an acyl-group to the sn-2 position of the glycerol backbone. PA is then transferred to the inner mitochondrial membrane to continue cardiolipin synthesis. Fourth, magnesium-dependent phosphatidate cytidylyltransferase catalyzes the conversion of PA into CDP-diacylglycerol. Fifth, CDP-diacylglycerol--glycerol-3-phosphate 3-phosphatidyltransferase synthesizes phosphatidylglycerophosphate (PGP). Sixth, phosphatidylglycerophosphatase and protein-tyrosine phosphatase dephosphorylates PGP to form phosphatidylglycerol (PG). Last, cardiolipin synthase catalyzes the synthesis of cardiolipin by transferring a phosphatidyl group from a second CDP-diacylglycerol to PG. It requires a divalent metal cation cofactor.

## Reactions among these elements
1. Dihydroxyacetone phosphate + NADH => Glycerol 3-phosphate + NAD; enzyme: Glycerol-3-phosphate dehydrogenase [NAD(+)], cytoplasmic (GPD1)

## Proteins
Glycerol-3-phosphate dehydrogenase [NAD(+)], cytoplasmic (GPD1, P21695); 1-Acyl-sn-glycerol-3-phosphate acyltransferase epsilon (AGPAT5, Q9NUQ2); Phosphatidate cytidylyltransferase 2 (CDS2, O95674); CDP-diacylglycerol--glycerol-3-phosphate 3-phosphatidyltransferase, mitochondrial (PGS1, Q32NB8); Phosphatidylglycerophosphatase and protein-tyrosine phosphatase 1 (PTPMT1, Q8WUK0); Glycerol-3-phosphate acyltransferase

## Genes in the diagram
GPAM

## Metabolites
Anteisopentadecanoyl-CoA; Coenzyme A; Cytidine monophosphate; Cytidine triphosphate; Dihydroxyacetone phosphate; Glycerol 3-phosphate; Hydrogen Ion; NAD; NADH; PG(16:0/16:0); Phosphate; Pyrophosphate; Undecanoyl-CoA; Water

## References
PMID 16678169, PMID 21173190, PMID 22409430, PMID 18238778, PMID 16460752, PMID 24549054, PMID 7772607, PMID 14702039, PMID 17974005